Benzoate degradation in Lactococcus lactis subsp. cremoris (strain SK11)
Subsystem of Path2Models BMID000000141638, a genome-scale metabolic model of Lactococcus lactis subsp. cremoris (strain SK11). It holds 5 reactions and 10 genes.
The model assigns no subsystems; reactions are grouped by the KEGG pathway of their KEGG reaction, so a group may be only a fragment of its pathway. Arrows are two-way because the pipeline did not curate directions.

- CoA + acetoacetyl-CoA(4-) <-> 2 acetyl-CoA(4-) in the intracellular. Acetyl-CoA:acetyl-CoA C-acetyltransferase (EC 2.3.1.16, 2.3.1.9), encoded by LACR_1665 or LACR_1956. KEGG R00238.
- CoA + 3-oxopimeloyl-CoA(5-) <-> acetyl-CoA(4-) + glutaryl-CoA(5-) in the intracellular. R05586 (EC 2.3.1.-), encoded by LACR_0044 or LACR_0083 or LACR_0233 or LACR_1408. KEGG R05586.
- H(+) + NADH(2-) + acetyl-CoA(4-) <-> CoA + acetaldehyde + NAD(+) in the intracellular. acetaldehyde:NAD+ oxidoreductase (CoA-acetylating) (EC 1.2.1.10), encoded by LACR_2457. KEGG R00228.
- H(+) + 2-(carboxylatomethyl)-5-oxo-2,5-dihydro-2-furoate(2-) <-> CO(2) + 5-oxo-4,5-dihydro-2-furylacetate in the intracellular. 4-Carboxymuconolactone carboxy-lyase (EC 4.1.1.44), encoded by LACR_1625 or LACR_2239. KEGG R03470.
- (3E)-2-oxohex-3-enedioate <-> (3E)-2-oxohex-3-enedioate in the intracellular. R03966 (EC 5.3.2.-, 5.3.2.6), encoded by LACR_0593. KEGG R03966.

Genes: LACR_1665, LACR_1956, LACR_1625, LACR_2239, LACR_0044, LACR_0083, LACR_0233, LACR_1408, LACR_0593, LACR_2457